Nitrogen metabolism in Salmonella enterica subsp enterica serovar Enteritidis str CDC 2010K 0968
Subsystem of AGORA2 Salmonella enterica subsp enterica serovar Enteritidis str CDC 2010K 0968, a genome-scale metabolic model of Salmonella enterica subsp enterica serovar Enteritidis str CDC 2010K 0968, version 2.01. It holds 3 reactions and 2 genes.

1. nitric oxide dioxygenase, EC 1.14.12.17
   Nicotinamide adenine dinucleotide - reduced + 2 Nitric oxide + 2 O2 → proton + Nicotinamide adenine dinucleotide + 2 Nitrate  (cytosol)
   Genes: 886715.3.1481_88.peg

2. nitric oxide dioxygenase, EC 1.14.12.17
   Nicotinamide adenine dinucleotide phosphate - reduced + 2 Nitric oxide + 2 O2 → proton + Nicotinamide adenine dinucleotide phosphate + 2 Nitrate  (cytosol)
   Genes: 886715.3.1481_88.peg

3. Ureidoglycolate hydrolase, EC 3.5.3.19
   Water + 2 proton + (-)-Ureidoglycolate → Carbon dioxide + glyoxylate + 2 Ammonium  (cytosol)
   Genes: SEEE0968_RS18080